# Metabolic pathways - Brevundimonas vesicularis (part 3 of 7)
KEGG pathway bvc01100
Organism: Brevundimonas vesicularis (Prokaryotes > Bacteria > Alphaproteobacteria > Brevundimonas)
Projected from a reference pathway through KEGG orthologs, so not all of it need apply to this organism.

Coenzyme A biosynthesis, pantothenate => CoA (module M00120, complete in this genome):
(4) Pantetheine 4'-phosphate <=> Dephospho-CoA. ATP + Pantetheine 4'-phosphate <=> Diphosphate + Dephospho-CoA (R03035, EC 2.7.7.3). Catalysed by pantetheine-phosphate adenylyltransferase: CEP68_02710.
(5) Dephospho-CoA <=> CoA. ATP + Dephospho-CoA <=> ADP + CoA (R00130, EC 2.7.1.24). Catalysed by dephospho-CoA kinase: CEP68_08435.

Methionine degradation (module M00035, complete in this genome):
(1) L-Methionine <=> S-Adenosyl-L-methionine. Orthophosphate + Diphosphate + S-Adenosyl-L-methionine <=> ATP + L-Methionine + H2O (R00177, EC 2.5.1.6). Catalysed by S-adenosylmethionine synthetase: CEP68_10695.
(2) S-Adenosyl-L-methionine <=> S-Adenosyl-L-homocysteine. S-Adenosyl-L-methionine + DNA cytosine <=> S-Adenosyl-L-homocysteine + 5-Methylcytosine in DNA (R04858, EC 2.1.1.37). Catalysed by DNA (cytosine-5)-methyltransferase 1: CEP68_09655.
(3) S-Adenosyl-L-homocysteine <=> L-Homocysteine. S-Adenosyl-L-homocysteine + H2O <=> Adenosine + L-Homocysteine (R00192, EC 3.13.2.1). Catalysed by adenosylhomocysteinase: CEP68_06020.
(4) L-Serine + L-Homocysteine <=> L-Cystathionine. L-Serine + L-Homocysteine <=> L-Cystathionine + H2O (R01290, EC 4.2.1.22). Catalysed by cystathionine beta-synthase: CEP68_14300.

Adenine ribonucleotide biosynthesis, IMP => ADP,ATP (module M00049, complete in this genome):
(1) IMP <=> N6-(1,2-Dicarboxyethyl)-AMP. GTP + IMP + L-Aspartate <=> GDP + Orthophosphate + N6-(1,2-Dicarboxyethyl)-AMP (R01135, EC 6.3.4.4). Catalysed by adenylosuccinate synthase: CEP68_12180.
(2) N6-(1,2-Dicarboxyethyl)-AMP <=> AMP. N6-(1,2-Dicarboxyethyl)-AMP <=> Fumarate + AMP (R01083, EC 4.3.2.2). Catalysed by adenylosuccinate lyase: CEP68_03845.
(3) AMP <=> ADP. ATP + AMP <=> 2 ADP (R00127, EC 2.7.4.3). Catalysed by adenylate kinase: CEP68_01200.
(4) ADP <=> ATP. ATP + NDP <=> ADP + Nucleoside triphosphate (R00331, EC 2.7.4.6). Catalysed by nucleoside-diphosphate kinase: CEP68_14425.

Entner-Doudoroff pathway, glucose-6P => glyceraldehyde-3P + pyruvate (module M00008, complete in this genome):
(1) beta-D-Glucose 6-phosphate <=> D-Glucono-1,5-lactone 6-phosphate. beta-D-Glucose 6-phosphate + NADP+ <=> D-Glucono-1,5-lactone 6-phosphate + NADPH + H+ (R02736, EC 1.1.1.363, 1.1.1.49). Catalysed by glucose-6-phosphate 1-dehydrogenase: zwf (CEP68_04730).
(2) D-Glucono-1,5-lactone 6-phosphate <=> 6-Phospho-D-gluconate. D-Glucono-1,5-lactone 6-phosphate + H2O <=> 6-Phospho-D-gluconate (R02035, EC 3.1.1.31). Catalysed by 6-phosphogluconolactonase: pgl (CEP68_04735).
(3) 6-Phospho-D-gluconate <=> 2-Dehydro-3-deoxy-6-phospho-D-gluconate. 6-Phospho-D-gluconate <=> 2-Dehydro-3-deoxy-6-phospho-D-gluconate + H2O (R02036, EC 4.2.1.12). Catalysed by phosphogluconate dehydratase: CEP68_04740.
(4) 2-Dehydro-3-deoxy-6-phospho-D-gluconate <=> D-Glyceraldehyde 3-phosphate + Pyruvate (R05605, EC 4.1.2.14). Catalysed by 2-dehydro-3-deoxyphosphogluconate aldolase / (4S)-4-hydroxy-2-oxoglutarate aldolase: CEP68_04785.

Assimilatory sulfate reduction, sulfate => H2S (module M00176, complete in this genome):
(1) Sulfate <=> Adenylyl sulfate. ATP + Sulfate <=> Diphosphate + Adenylyl sulfate (R00529, EC 2.7.7.4). Catalysed by bifunctional enzyme CysN/CysC: CEP68_10575; sulfate adenylyltransferase subunit 2: CEP68_10580.
(2) Adenylyl sulfate <=> 3'-Phosphoadenylyl sulfate. ATP + Adenylyl sulfate <=> ADP + 3'-Phosphoadenylyl sulfate (R00509, EC 2.7.1.25). Catalysed by bifunctional enzyme CysN/CysC: CEP68_10575.
(3) 3'-Phosphoadenylyl sulfate <=> Sulfite. Thioredoxin + 3'-Phosphoadenylyl sulfate <=> Thioredoxin disulfide + Sulfite + Adenosine 3',5'-bisphosphate (R02021, EC 1.8.4.8). Catalysed by phosphoadenosine phosphosulfate reductase: CEP68_03205.
(4) Sulfite <=> Hydrogen sulfide. Hydrogen sulfide + 3 NADP+ + 3 H2O <=> Sulfite + 3 NADPH + 3 H+ (R00858, EC 1.8.1.2). Catalysed by sulfite reductase (NADPH) flavoprotein alpha-component: CEP68_04630; sulfite reductase (NADPH) hemoprotein beta-component: CEP68_03210.

Glycine cleavage system (module M00621, complete in this genome):
(1) Glycine + Lipoylprotein <=> [Protein]-S8-aminomethyldihydrolipoyllysine + CO2 (R03425, EC 1.4.4.2). Catalysed by glycine cleavage system P protein (glycine dehydrogenase) subunit 1: CEP68_13285; glycine cleavage system P protein (glycine dehydrogenase) subunit 2: CEP68_13280.
(2) [Protein]-S8-aminomethyldihydrolipoyllysine + Tetrahydrofolate <=> Dihydrolipoylprotein + 5,10-Methylenetetrahydrofolate + Ammonia (R04125, EC 2.1.2.10). Catalysed by glycine cleavage system T protein (aminomethyltransferase): CEP68_13295.
(3) Dihydrolipoylprotein <=> Lipoylprotein. Dihydrolipoylprotein + NAD+ <=> Lipoylprotein + NADH + H+ (R03815, EC 1.8.1.4). Catalysed by dihydrolipoyl dehydrogenase: lpdA.
(4) From the substrate of step 2: Glycine + Tetrahydrofolate <=> Ammonia + 5,10-Methylenetetrahydrofolate. Glycine + Tetrahydrofolate + NAD+ <=> 5,10-Methylenetetrahydrofolate + Ammonia + CO2 + NADH + H+ (R01221, EC 1.4.1.27). Catalysed by glycine cleavage system P protein (glycine dehydrogenase) subunit 1: CEP68_13285; glycine cleavage system P protein (glycine dehydrogenase) subunit 2: CEP68_13280; dihydrolipoyl dehydrogenase: lpdA; glycine cleavage system T protein (aminomethyltransferase): CEP68_13295; glycine cleavage system H protein: gcvH (CEP68_13290).

Leucine biosynthesis, 2-oxoisovalerate => 2-oxoisocaproate (module M00432, complete in this genome):
(1) 3-Methyl-2-oxobutanoic acid + Acetyl-CoA <=> alpha-Isopropylmalate. alpha-Isopropylmalate + CoA <=> Acetyl-CoA + 3-Methyl-2-oxobutanoic acid + H2O (R01213, EC 2.3.3.13). Catalysed by 2-isopropylmalate synthase: CEP68_12250.
(2) alpha-Isopropylmalate => (2R,3S)-3-Isopropylmalate. alpha-Isopropylmalate <=> 2-Isopropylmaleate + H2O (R03968, EC 4.2.1.33). Catalysed by 3-isopropylmalate/(R)-2-methylmalate dehydratase large subunit: leuC (CEP68_12255); 3-isopropylmalate/(R)-2-methylmalate dehydratase small subunit: leuD (CEP68_12260). Then: (2R,3S)-3-Isopropylmalate <=> 2-Isopropylmaleate + H2O (R04001, EC 4.2.1.33). Catalysed by 3-isopropylmalate/(R)-2-methylmalate dehydratase large subunit: leuC; 3-isopropylmalate/(R)-2-methylmalate dehydratase small subunit: leuD.
(3) (2R,3S)-3-Isopropylmalate <=> 4-Methyl-2-oxopentanoate. (2R,3S)-3-Isopropylmalate + NAD+ <=> (2S)-2-Isopropyl-3-oxosuccinate + NADH + H+ (R04426, EC 1.1.1.85). Catalysed by 3-isopropylmalate dehydrogenase: leuB (CEP68_12265). Then: 4-Methyl-2-oxopentanoate + CO2 <=> (2S)-2-Isopropyl-3-oxosuccinate (R01652). Non-enzymatic.

Fatty acid biosynthesis, initiation (module M00082, complete in this genome):
(1) Acetyl-CoA <=> Malonyl-CoA. ATP + Acetyl-CoA + HCO3- <=> ADP + Orthophosphate + Malonyl-CoA (R00742, EC 6.4.1.2). Catalysed by acetyl-CoA carboxylase, biotin carboxylase subunit: accC (CEP68_15085); acetyl-CoA carboxylase carboxyl transferase subunit alpha: CEP68_01065; acetyl-CoA carboxylase carboxyl transferase subunit beta: CEP68_05535; acetyl-CoA carboxylase biotin carboxyl carrier protein: accB (CEP68_15090).
(2) Malonyl-CoA <=> Malonyl-[acyl-carrier protein]. Malonyl-CoA + Acyl-carrier protein <=> CoA + Malonyl-[acyl-carrier protein] (R01626, EC 2.3.1.39). Catalysed by [acyl-carrier-protein] S-malonyltransferase: fabD (CEP68_15195).
(3) From the substrate of step 1: Acetyl-CoA <=> Acetyl-[acyl-carrier protein]. Reaction R01624. No gene is listed for this step.
(4) Acetyl-[acyl-carrier protein] + Malonyl-[acyl-carrier protein] <=> Acetoacetyl-[acp]. Reaction R04355 (CEP68_06500, fabF), as in step 1 of module M00083.
- Alternative to steps 3-4: Acetyl-CoA + Malonyl-[acyl-carrier protein] <=> Acetoacetyl-[acp]. Acetyl-CoA + Malonyl-[acyl-carrier protein] <=> Acetoacetyl-[acp] + CoA + CO2 (R10707, EC 2.3.1.180). Catalysed by 3-oxoacyl-[acyl-carrier-protein] synthase III: CEP68_16925.

dTDP-L-Rha biosynthesis, Glc-1P => dTDP-L-Rha (module M00793, complete in this genome):
(1) D-Glucose 1-phosphate <=> dTDP-glucose. dTTP + D-Glucose 1-phosphate <=> Diphosphate + dTDP-glucose (R02328, EC 2.7.7.24). Catalysed by glucose-1-phosphate thymidylyltransferase: rfbA (CEP68_07755).
(2) dTDP-glucose <=> dTDP-4-oxo-6-deoxy-D-glucose. dTDP-glucose <=> dTDP-4-oxo-6-deoxy-D-glucose + H2O (R06513, EC 4.2.1.46). Catalysed by dTDP-glucose 4,6-dehydratase: rfbB (CEP68_07745).
(3) dTDP-4-oxo-6-deoxy-D-glucose <=> dTDP-4-dehydro-beta-L-rhamnose (R06514, EC 5.1.3.13). Catalysed by dTDP-4-dehydrorhamnose 3,5-epimerase: rfbC (CEP68_07740).
(4) dTDP-4-dehydro-beta-L-rhamnose <=> dTDP-L-rhamnose. dTDP-L-rhamnose + NADP+ <=> dTDP-4-dehydro-beta-L-rhamnose + NADPH + H+ (R02777, EC 1.1.1.133). Catalysed by dTDP-4-dehydrorhamnose reductase: rfbD (CEP68_07750).

Lipoic acid biosynthesis, plants and bacteria, octanoyl-ACP => dihydrolipoyl-E2/H (module M00881, complete in this genome):
(1) Octanoyl-[acp] <=> [Lipoyl-carrier protein E2]-N6-octanoyl-L-lysine. Octanoyl-[acp] + Lipoyl-carrier protein E2 <=> [Lipoyl-carrier protein E2]-N6-octanoyl-L-lysine + Acyl-carrier protein (R12427, EC 2.3.1.181). Catalysed by lipoyl(octanoyl) transferase: CEP68_14795.
(2) [Lipoyl-carrier protein E2]-N6-octanoyl-L-lysine <=> Enzyme N6-(dihydrolipoyl)lysine. [Lipoyl-carrier protein E2]-N6-octanoyl-L-lysine + [Fe-S] cluster scaffold protein carrying a [4Fe-4S]2+ cluster + 2 S-Adenosyl-L-methionine + 2 Reduced [2Fe-2S] ferredoxin + 8 H+ <=> Enzyme N6-(dihydrolipoyl)lysine + [Fe-S] cluster scaffold protein + 2 Hydrogen sulfide + 4 Fe2+ + 2 L-Methionine + 2 5'-Deoxyadenosine + 2 Oxidized [2Fe-2S] ferredoxin (R12423, EC 2.8.1.8). Catalysed by lipoyl synthase: lipA (CEP68_16170).
(3) From the substrate of step 1: Octanoyl-[acp] <=> [Glycine cleavage system H]-N6-octanoyl-L-lysine. Octanoyl-[acp] + Glycine cleavage system H <=> [Glycine cleavage system H]-N6-octanoyl-L-lysine + Acyl-carrier protein (R12428, EC 2.3.1.181). Catalysed by lipoyl(octanoyl) transferase: CEP68_14795.
(4) [Glycine cleavage system H]-N6-octanoyl-L-lysine <=> Dihydrolipoylprotein. [Glycine cleavage system H]-N6-octanoyl-L-lysine + [Fe-S] cluster scaffold protein carrying a [4Fe-4S]2+ cluster + 2 S-Adenosyl-L-methionine + 2 Reduced [2Fe-2S] ferredoxin + 8 H+ <=> Dihydrolipoylprotein + [Fe-S] cluster scaffold protein + 2 Hydrogen sulfide + 4 Fe2+ + 2 L-Methionine + 2 5'-Deoxyadenosine + 2 Oxidized [2Fe-2S] ferredoxin (R12424, EC 2.8.1.8). Catalysed by lipoyl synthase: lipA.

Astaxanthin biosynthesis, beta-carotene => astaxanthin (module M01044, complete in this genome):
(1) beta-Carotene <=> Echinenone. beta-Carotene + 2 Reduced acceptor + 2 Oxygen <=> Echinenone + 2 Acceptor + 3 H2O (R05345, EC 1.14.99.63). Catalysed by beta-carotene/zeaxanthin 4-ketolase: CEP68_00760.
(2) Echinenone <=> Canthaxanthin. Echinenone + 2 Reduced acceptor + 2 Oxygen <=> Canthaxanthin + 2 Acceptor + 3 H2O (R07563, EC 1.14.99.63). Catalysed by beta-carotene/zeaxanthin 4-ketolase: CEP68_00760.
(3) Canthaxanthin <=> Phoenicoxanthin. Canthaxanthin + 2 Reduced ferredoxin + H+ + Oxygen <=> Phoenicoxanthin + 2 Oxidized ferredoxin + H2O (R07568, EC 1.14.15.24). Catalysed by beta-carotene 3-hydroxylase: CEP68_00720.
(4) Phoenicoxanthin <=> Astaxanthin. Phoenicoxanthin + 2 Reduced ferredoxin + H+ + Oxygen <=> Astaxanthin + 2 Oxidized ferredoxin + H2O (R07572, EC 1.14.15.24). Catalysed by beta-carotene 3-hydroxylase: CEP68_00720.

Zeaxanthin biosynthesis, lycopene => beta-carotene => zeaxanthin (module M01045, complete in this genome):
(1) Lycopene <=> gamma-Carotene (R05341, EC 5.5.1.19). Catalysed by lycopene beta-cyclase: crtY (CEP68_00755).
(2) gamma-Carotene <=> beta-Carotene (R03824, EC 5.5.1.19). Catalysed by lycopene beta-cyclase: crtY.
(3) beta-Carotene => beta-Cryptoxanthin. beta-Carotene + 2 Reduced ferredoxin + H+ + Oxygen <=> beta-Cryptoxanthin + 2 Oxidized ferredoxin + H2O (R07558, EC 1.14.15.24). Catalysed by beta-carotene 3-hydroxylase: CEP68_00720.
(4) beta-Cryptoxanthin => Zeaxanthin. beta-Cryptoxanthin + 2 Reduced ferredoxin + H+ + Oxygen <=> Zeaxanthin + 2 Oxidized ferredoxin + H2O (R07559, EC 1.14.15.24). Catalysed by beta-carotene 3-hydroxylase: CEP68_00720.

C10-C20 isoprenoid biosynthesis, bacteria (module M00364, complete in this genome):
(1) Dimethylallyl diphosphate + Isopentenyl diphosphate <=> Geranyl diphosphate. Dimethylallyl diphosphate + Isopentenyl diphosphate <=> Diphosphate + Geranyl diphosphate (R01658, EC 2.5.1.1). Catalysed by farnesyl diphosphate synthase: CEP68_03240; geranylgeranyl diphosphate synthase, type II: CEP68_00730.
(2) Geranyl diphosphate + Isopentenyl diphosphate <=> trans,trans-Farnesyl diphosphate. Geranyl diphosphate + Isopentenyl diphosphate <=> Diphosphate + trans,trans-Farnesyl diphosphate (R02003, EC 2.5.1.10). Catalysed by farnesyl diphosphate synthase: CEP68_03240; geranylgeranyl diphosphate synthase, type II: CEP68_00730.
(3) trans,trans-Farnesyl diphosphate + Isopentenyl diphosphate <=> Geranylgeranyl diphosphate. trans,trans-Farnesyl diphosphate + Isopentenyl diphosphate <=> Diphosphate + Geranylgeranyl diphosphate (R02061, EC 2.5.1.29). Catalysed by geranylgeranyl diphosphate synthase, type II: CEP68_00730.

Proline biosynthesis, glutamate => proline (module M00015, complete in this genome):
(1) L-Glutamate <=> L-Glutamyl 5-phosphate. ATP + L-Glutamate <=> ADP + L-Glutamyl 5-phosphate (R00239, EC 2.7.2.11). Catalysed by glutamate 5-kinase: CEP68_11380.
(2) L-Glutamyl 5-phosphate <=> L-Glutamate 5-semialdehyde. L-Glutamate 5-semialdehyde + Orthophosphate + NADP+ <=> L-Glutamyl 5-phosphate + NADPH + H+ (R03313, EC 1.2.1.41). Catalysed by glutamate-5-semialdehyde dehydrogenase: CEP68_11375.
(3) L-Glutamate 5-semialdehyde <=> (S)-1-Pyrroline-5-carboxylate. L-Glutamate 5-semialdehyde <=> (S)-1-Pyrroline-5-carboxylate + H2O (R03314). Non-enzymatic.
(4) (S)-1-Pyrroline-5-carboxylate <=> L-Proline. L-Proline + NADP+ <=> (S)-1-Pyrroline-5-carboxylate + NADPH + H+ (R01251, EC 1.5.1.2). Catalysed by pyrroline-5-carboxylate reductase: CEP68_03390.

Propanoyl-CoA metabolism, propanoyl-CoA => succinyl-CoA (module M00741, complete in this genome):
(1) Propanoyl-CoA <=> (S)-Methylmalonyl-CoA. ATP + Propanoyl-CoA + HCO3- <=> ADP + Orthophosphate + (S)-Methylmalonyl-CoA (R01859, EC 6.4.1.3). Catalysed by propionyl-CoA carboxylase alpha subunit: CEP68_13105; propionyl-CoA carboxylase beta subunit: CEP68_13095.
(2) (S)-Methylmalonyl-CoA <=> (R)-Methylmalonyl-CoA. (R)-Methylmalonyl-CoA <=> (S)-Methylmalonyl-CoA (R02765, EC 5.1.99.1). Catalysed by methylmalonyl-CoA/ethylmalonyl-CoA epimerase: mce (CEP68_13120).
(3) (R)-Methylmalonyl-CoA <=> Succinyl-CoA (R00833, EC 5.4.99.2). Catalysed by methylmalonyl-CoA mutase: CEP68_13110, CEP68_13115.

UDP-Glc biosynthesis, Glc => UDP-Glc (module M00549, complete in this genome):
(1) alpha-D-Glucose <=> alpha-D-Glucose 6-phosphate. ATP + alpha-D-Glucose <=> ADP + alpha-D-Glucose 6-phosphate (R01786, EC 2.7.1.2). Catalysed by glucokinase: glk (CEP68_04745).
(2) alpha-D-Glucose 6-phosphate <=> D-Glucose 1-phosphate. D-Glucose 1-phosphate <=> alpha-D-Glucose 6-phosphate (R00959, EC 5.4.2.2). Catalysed by phosphoglucomutase: CEP68_11455; phosphomannomutase / phosphoglucomutase: CEP68_07845.
(3) D-Glucose 1-phosphate <=> UDP-glucose. UTP + D-Glucose 1-phosphate <=> Diphosphate + UDP-glucose (R00289, EC 2.7.7.9). Catalysed by UTP--glucose-1-phosphate uridylyltransferase: galU (CEP68_10165).

Arginine biosynthesis, ornithine => arginine (module M00844, complete in this genome):
(1) Carbamoyl phosphate + L-Ornithine <=> L-Citrulline. Carbamoyl phosphate + L-Ornithine <=> Orthophosphate + L-Citrulline (R01398, EC 2.1.3.3). Catalysed by ornithine carbamoyltransferase: argF (CEP68_05765).
(2) L-Citrulline + L-Aspartate <=> N-(L-Arginino)succinate. ATP + L-Citrulline + L-Aspartate <=> AMP + Diphosphate + N-(L-Arginino)succinate (R01954, EC 6.3.4.5). Catalysed by argininosuccinate synthase: CEP68_09555.
(3) N-(L-Arginino)succinate <=> L-Arginine + Fumarate. N-(L-Arginino)succinate <=> Fumarate + L-Arginine (R01086, EC 4.3.2.1). Catalysed by argininosuccinate lyase: argH (CEP68_06705).

GDP-Man biosynthesis, Fru-6P => GDP-Man (module M01000, complete in this genome):
(1) D-Fructose 6-phosphate <=> D-Mannose 6-phosphate. D-Mannose 6-phosphate <=> D-Fructose 6-phosphate (R00772, EC 5.3.1.8). Catalysed by mannose-1-phosphate guanylyltransferase / mannose-6-phosphate isomerase: CEP68_07835.
(2) D-Mannose 6-phosphate <=> D-Mannose 1-phosphate (R01818, EC 5.4.2.8). Catalysed by phosphomannomutase / phosphoglucomutase: CEP68_07845.
(3) D-Mannose 1-phosphate <=> GDP-mannose. GTP + D-Mannose 1-phosphate <=> Diphosphate + GDP-mannose (R00885, EC 2.7.7.13). Catalysed by mannose-1-phosphate guanylyltransferase / mannose-6-phosphate isomerase: CEP68_07835.

Cysteine biosynthesis, serine => cysteine (module M00021, complete in this genome):
(1) L-Serine <=> O-Acetyl-L-serine. L-Serine + Acetyl-CoA <=> O-Acetyl-L-serine + CoA (R00586, EC 2.3.1.30). Catalysed by serine O-acetyltransferase: cysE (CEP68_14395).
(2) O-Acetyl-L-serine + Hydrogen sulfide <=> L-Cysteine. O-Acetyl-L-serine + Hydrogen sulfide <=> L-Cysteine + Acetate (R00897, EC 2.5.1.47). Catalysed by cysteine synthase: CEP68_03200, cysK (CEP68_11970).

Glutathione biosynthesis, glutamate => glutathione (module M00118, complete in this genome):
(1) L-Glutamate <=> gamma-L-Glutamyl-L-cysteine. ATP + L-Glutamate + L-Cysteine <=> ADP + Orthophosphate + gamma-L-Glutamyl-L-cysteine (R00894, EC 6.3.2.2). Catalysed by glutamate---cysteine ligase: CEP68_11745.
(2) gamma-L-Glutamyl-L-cysteine <=> Glutathione. ATP + gamma-L-Glutamyl-L-cysteine + Glycine <=> ADP + Orthophosphate + Glutathione (R00497, EC 6.3.2.3). Catalysed by glutathione synthase: CEP68_09420.

CAM (Crassulacean acid metabolism), light (module M00169, complete in this genome):
(1) (S)-Malate <=> Pyruvate + CO2. (S)-Malate + NADP+ <=> Pyruvate + CO2 + NADPH + H+ (R00216, EC 1.1.1.40). Catalysed by malate dehydrogenase (oxaloacetate-decarboxylating)(NADP+): CEP68_08065.
(2) Pyruvate <=> Phosphoenolpyruvate. ATP + Pyruvate + Orthophosphate <=> AMP + Phosphoenolpyruvate + Diphosphate (R00206, EC 2.7.9.1). Catalysed by pyruvate, orthophosphate dikinase: CEP68_03785.

Proline degradation, proline => glutamate (module M00970, complete in this genome):
(1) L-Proline <=> (S)-1-Pyrroline-5-carboxylate. L-Proline + Quinone <=> (S)-1-Pyrroline-5-carboxylate + Hydroquinone (R01253, EC 1.5.5.2). Catalysed by RHH-type transcriptional regulator, proline utilization regulon repressor / proline dehydrogenase / delta 1-pyrroline-5-carboxylate dehydrogenase: CEP68_07825.
(2) (S)-1-Pyrroline-5-carboxylate <=> L-Glutamate 5-semialdehyde. L-Glutamate 5-semialdehyde <=> (S)-1-Pyrroline-5-carboxylate + H2O (R03314). Non-enzymatic.
(3) L-Glutamate 5-semialdehyde <=> L-Glutamate. L-Glutamate 5-semialdehyde + NADP+ + H2O <=> L-Glutamate + NADPH + H+ (R13148, EC 1.2.1.88). Catalysed by RHH-type transcriptional regulator, proline utilization regulon repressor / proline dehydrogenase / delta 1-pyrroline-5-carboxylate dehydrogenase: CEP68_07825.

UDP-GlcA/GalA biosynthesis, UDP-Glc => UDP-GlcA => UDP-GalA (module M00999, complete in this genome):
(1) UDP-glucose <=> UDP-glucuronate. UDP-glucose + H2O + 2 NAD+ <=> UDP-glucuronate + 2 NADH + 2 H+ (R00286, EC 1.1.1.22). Catalysed by UDPglucose 6-dehydrogenase: CEP68_12925.
(2) UDP-glucuronate <=> UDP-D-galacturonate (R01385, EC 5.1.3.6). Catalysed by UDP-glucuronate 4-epimerase: CEP68_12920.

UDP-Galf biosynthesis, UDP-Glc => UDP-Galf (module M01004, complete in this genome):
(1) UDP-glucose <=> UDP-alpha-D-galactose (R00291, EC 5.1.3.2). Catalysed by UDP-glucose 4-epimerase: CEP68_07775.
(2) UDP-alpha-D-galactose <=> UDP-alpha-D-galactofuranose (R00505, EC 5.4.99.9). Catalysed by UDP-galactopyranose mutase: glf (CEP68_01940).

Valine/isoleucine biosynthesis, pyruvate => valine / 2-oxobutanoate => isoleucine (module M00019, partly present):
(1) Pyruvate <=> (S)-2-Acetolactate. (S)-2-Acetolactate + CO2 <=> 2 Pyruvate (R00226, EC 2.2.1.6). Catalysed by acetolactate synthase I/II/III large subunit: CEP68_12240.
(2) (S)-2-Acetolactate <=> 3-Hydroxy-3-methyl-2-oxobutanoic acid (R05071, EC 1.1.1.86). Catalysed by ketol-acid reductoisomerase: CEP68_12235, CEP68_16365.
(3) 3-Hydroxy-3-methyl-2-oxobutanoic acid => (R)-2,3-Dihydroxy-3-methylbutanoate. (R)-2,3-Dihydroxy-3-methylbutanoate + NADP+ <=> 3-Hydroxy-3-methyl-2-oxobutanoic acid + NADPH + H+ (R04440, EC 1.1.1.86). Catalysed by ketol-acid reductoisomerase: CEP68_12235, CEP68_16365.
- Alternative to steps 2-3: (S)-2-Acetolactate => (R)-2,3-Dihydroxy-3-methylbutanoate. (R)-2,3-Dihydroxy-3-methylbutanoate + NADP+ <=> (S)-2-Acetolactate + NADPH + H+ (R04439, EC 1.1.1.86). Catalysed by ketol-acid reductoisomerase: CEP68_12235, CEP68_16365.
(4) (R)-2,3-Dihydroxy-3-methylbutanoate <=> 3-Methyl-2-oxobutanoic acid. (R)-2,3-Dihydroxy-3-methylbutanoate <=> 3-Methyl-2-oxobutanoic acid + H2O (R04441, EC 4.2.1.9). Catalysed by dihydroxy-acid dehydratase: CEP68_12230.
(5) 3-Methyl-2-oxobutanoic acid <=> L-Valine. L-Valine + 2-Oxoglutarate <=> 3-Methyl-2-oxobutanoic acid + L-Glutamate (R01214, EC 2.6.1.42). Catalysed by branched-chain amino acid aminotransferase: CEP68_03370.
(6) New starting compound: 2-Oxobutanoate <=> (S)-2-Aceto-2-hydroxybutanoate. Pyruvate + 2-Oxobutanoate <=> (S)-2-Aceto-2-hydroxybutanoate + CO2 (R08648, EC 2.2.1.6). Catalysed by acetolactate synthase I/II/III large subunit: CEP68_12240.
(7) (S)-2-Aceto-2-hydroxybutanoate <=> (R)-3-Hydroxy-3-methyl-2-oxopentanoate (R05069, EC 1.1.1.86). Catalysed by ketol-acid reductoisomerase: CEP68_12235, CEP68_16365.
(8) (R)-3-Hydroxy-3-methyl-2-oxopentanoate => (R)-2,3-Dihydroxy-3-methylpentanoate. (R)-2,3-Dihydroxy-3-methylpentanoate + NADP+ <=> (R)-3-Hydroxy-3-methyl-2-oxopentanoate + NADPH + H+ (R05068, EC 1.1.1.86). Catalysed by ketol-acid reductoisomerase: CEP68_12235, CEP68_16365.
(9) (R)-2,3-Dihydroxy-3-methylpentanoate <=> (S)-3-Methyl-2-oxopentanoic acid. (R)-2,3-Dihydroxy-3-methylpentanoate <=> (S)-3-Methyl-2-oxopentanoic acid + H2O (R05070, EC 4.2.1.9). Catalysed by dihydroxy-acid dehydratase: CEP68_12230.
(10) (S)-3-Methyl-2-oxopentanoic acid <=> L-Isoleucine. L-Isoleucine + 2-Oxoglutarate <=> (S)-3-Methyl-2-oxopentanoic acid + L-Glutamate (R02199, EC 2.6.1.42). Catalysed by branched-chain amino acid aminotransferase: CEP68_03370.

Pentose phosphate pathway (Pentose phosphate cycle) (module M00004, partly present):
(1) beta-D-Glucose 6-phosphate <=> D-Glucono-1,5-lactone 6-phosphate. Reaction R02736 (zwf), as in step 1 of module M00008. Alternatively: beta-D-Glucose 6-phosphate + NAD+ <=> D-Glucono-1,5-lactone 6-phosphate + NADH + H+ (R10907, EC 1.1.1.363). Catalysed by glucose-6-phosphate 1-dehydrogenase: zwf.
(2) D-Glucono-1,5-lactone 6-phosphate <=> 6-Phospho-D-gluconate. Reaction R02035 (pgl), as in step 2 of module M00008.
(3) 6-Phospho-D-gluconate <=> D-Ribulose 5-phosphate. Reaction R01528 or R10221. No gene is listed for this step.
(4) D-Ribulose 5-phosphate <=> D-Xylulose 5-phosphate. Reaction R01529 (CEP68_07920), as in step 4 of module M00007.
(5) From the product of step 3: D-Ribulose 5-phosphate <=> D-Ribose 5-phosphate. Reaction R01056 (CEP68_09075, CEP68_14930), as in step 5 of module M00007.
(6) D-Ribose 5-phosphate + D-Xylulose 5-phosphate <=> Sedoheptulose 7-phosphate + D-Glyceraldehyde 3-phosphate. Reaction R01641 (tkt), as in step 3 of module M00007.
(7) Sedoheptulose 7-phosphate + D-Glyceraldehyde 3-phosphate <=> D-Erythrose 4-phosphate + D-Fructose 6-phosphate. Reaction R08575 (fsa), as in step 2 of module M00007.
(8) D-Erythrose 4-phosphate + D-Xylulose 5-phosphate <=> D-Fructose 6-phosphate + D-Glyceraldehyde 3-phosphate. Reaction R01067 (tkt), as in step 1 of module M00007.
(9) D-Fructose 6-phosphate <=> alpha-D-Glucose 6-phosphate. alpha-D-Glucose 6-phosphate <=> D-Fructose 6-phosphate (R13199, EC 5.3.1.9). Catalysed by glucose-6-phosphate isomerase: CEP68_09850.
(10) alpha-D-Glucose 6-phosphate <=> beta-D-Glucose 6-phosphate (R02739, EC 5.3.1.9). Catalysed by glucose-6-phosphate isomerase: CEP68_09850.

KDO2-lipid A biosynthesis, Raetz pathway, LpxL-LpxM type (module M00060, partly present):
(1) UDP-N-acetyl-alpha-D-glucosamine <=> UDP-3-O-(3-hydroxytetradecanoyl)-N-acetylglucosamine. (3R)-3-Hydroxytetradecanoyl-[acyl-carrier protein] + UDP-N-acetyl-alpha-D-glucosamine <=> Acyl-carrier protein + UDP-3-O-(3-hydroxytetradecanoyl)-N-acetylglucosamine (R04567, EC 2.3.1.129). Catalysed by UDP-N-acetylglucosamine acyltransferase: CEP68_00245.
(2) UDP-3-O-(3-hydroxytetradecanoyl)-N-acetylglucosamine <=> UDP-3-O-(3-hydroxytetradecanoyl)-D-glucosamine. UDP-3-O-(3-hydroxytetradecanoyl)-N-acetylglucosamine + H2O <=> UDP-3-O-(3-hydroxytetradecanoyl)-D-glucosamine + Acetate (R04587, EC 3.5.1.108). Catalysed by UDP-3-O-[3-hydroxymyristoyl] N-acetylglucosamine deacetylase: CEP68_03420.
(3) UDP-3-O-(3-hydroxytetradecanoyl)-D-glucosamine <=> UDP-2,3-bis(3-hydroxytetradecanoyl)glucosamine. UDP-3-O-(3-hydroxytetradecanoyl)-D-glucosamine + (3R)-3-Hydroxytetradecanoyl-[acyl-carrier protein] <=> UDP-2,3-bis(3-hydroxytetradecanoyl)glucosamine + Acyl-carrier protein (R04550, EC 2.3.1.191). Catalysed by UDP-3-O-[3-hydroxymyristoyl] glucosamine N-acyltransferase: lpxD (CEP68_00255).
(4) UDP-2,3-bis(3-hydroxytetradecanoyl)glucosamine <=> Lipid X. UDP-2,3-bis(3-hydroxytetradecanoyl)glucosamine + H2O <=> UMP + Lipid X (R04549, EC 3.6.1.54). Catalysed by UDP-2,3-diacylglucosamine hydrolase: CEP68_00240.
(5) UDP-2,3-bis(3-hydroxytetradecanoyl)glucosamine + Lipid X <=> Lipid A disaccharide. UDP-2,3-bis(3-hydroxytetradecanoyl)glucosamine + Lipid X <=> UDP + Lipid A disaccharide (R04606, EC 2.4.1.182). Catalysed by lipid-A-disaccharide synthase: lpxB (CEP68_00235).
(6) Lipid A disaccharide <=> 2,3,2'3'-Tetrakis(3-hydroxytetradecanoyl)-D-glucosaminyl-1,6-beta-D-glucosamine 1,4'-bisphosphate. ATP + Lipid A disaccharide <=> ADP + 2,3,2'3'-Tetrakis(3-hydroxytetradecanoyl)-D-glucosaminyl-1,6-beta-D-glucosamine 1,4'-bisphosphate (R04657, EC 2.7.1.130). Catalysed by tetraacyldisaccharide 4'-kinase: lpxK (CEP68_13375).
(7) 2,3,2'3'-Tetrakis(3-hydroxytetradecanoyl)-D-glucosaminyl-1,6-beta-D-glucosamine 1,4'-bisphosphate <=> 3-Deoxy-D-manno-octulosonyl-lipid IV(A). 2,3,2'3'-Tetrakis(3-hydroxytetradecanoyl)-D-glucosaminyl-1,6-beta-D-glucosamine 1,4'-bisphosphate + CMP-3-deoxy-D-manno-octulosonate <=> 3-Deoxy-D-manno-octulosonyl-lipid IV(A) + CMP (R04658, EC 2.4.99.12). Catalysed by 3-deoxy-D-manno-octulosonic-acid transferase: CEP68_13380.
(8) 3-Deoxy-D-manno-octulosonyl-lipid IV(A) <=> KDO2-lipid IVA. 3-Deoxy-D-manno-octulosonyl-lipid IV(A) + CMP-3-deoxy-D-manno-octulosonate <=> KDO2-lipid IVA + CMP (R05074, EC 2.4.99.13). Catalysed by 3-deoxy-D-manno-octulosonic-acid transferase: CEP68_13380.
(9) KDO2-lipid IVA <=> Lauroyl-KDO2-lipid IV(A). Dodecanoyl-[acyl-carrier protein] + KDO2-lipid IVA <=> Lauroyl-KDO2-lipid IV(A) + Acyl-carrier protein (R05146, EC 2.3.1.241). Catalysed by Kdo2-lipid IVA lauroyltransferase/acyltransferase: CEP68_12965.
(10) Lauroyl-KDO2-lipid IV(A) <=> KDO2-lipid A. Reaction R05075. No gene is listed for this step.

Heme biosynthesis, plants and bacteria, glutamate => heme (module M00121, partly present):
(1) L-Glutamate <=> L-Glutamyl-tRNA(Glu). tRNA(Glu) + L-Glutamate + ATP <=> L-Glutamyl-tRNA(Glu) + Diphosphate + AMP (R05578, EC 6.1.1.17). Catalysed by glutamyl-tRNA synthetase: CEP68_00220, CEP68_14095.
(2) L-Glutamyl-tRNA(Glu) <=> (S)-4-Amino-5-oxopentanoate. Reaction R04109. No gene is listed for this step.
(3) (S)-4-Amino-5-oxopentanoate <=> 5-Aminolevulinate. Reaction R02272. No gene is listed for this step.
(4) 5-Aminolevulinate <=> Porphobilinogen. 2 5-Aminolevulinate <=> Porphobilinogen + 2 H2O (R00036, EC 4.2.1.24). Catalysed by porphobilinogen synthase: CEP68_00090.
(5) Porphobilinogen <=> Hydroxymethylbilane. 4 Porphobilinogen + H2O <=> Hydroxymethylbilane + 4 Ammonia (R00084, EC 2.5.1.61). Catalysed by hydroxymethylbilane synthase: CEP68_10735.
(6) Hydroxymethylbilane <=> Uroporphyrinogen III. Hydroxymethylbilane <=> Uroporphyrinogen III + H2O (R03165, EC 4.2.1.75). Catalysed by uroporphyrinogen-III synthase: CEP68_10730.
(7) Uroporphyrinogen III <=> Coproporphyrinogen III. Uroporphyrinogen III <=> Coproporphyrinogen III + 4 CO2 (R03197, EC 4.1.1.37). Catalysed by uroporphyrinogen decarboxylase: CEP68_08455.
(8) Coproporphyrinogen III <=> Protoporphyrinogen IX. Coproporphyrinogen III + Oxygen <=> Protoporphyrinogen IX + 2 CO2 + 2 H2O (R03220, EC 1.3.3.3). Catalysed by coproporphyrinogen III oxidase: CEP68_02980. Alternatively: Coproporphyrinogen III + 2 S-Adenosyl-L-methionine <=> Protoporphyrinogen IX + 2 CO2 + 2 L-Methionine + 2 5'-Deoxyadenosine (R06895, EC 1.3.98.3). Catalysed by oxygen-independent coproporphyrinogen III oxidase: hemN (CEP68_03050).
(9) Protoporphyrinogen IX <=> Protoporphyrin. Protoporphyrinogen IX + 3 Acceptor <=> Protoporphyrin + 3 Reduced acceptor (R12605, EC 1.3.99.-). Catalysed by protoporphyrinogen IX oxidase: CEP68_08465.
(10) Protoporphyrin <=> Heme. Protoporphyrin + Fe2+ <=> Heme + 2 H+ (R00310, EC 4.98.1.1). Catalysed by protoporphyrin/coproporphyrin ferrochelatase: hemH (CEP68_08460).

Pimeloyl-ACP biosynthesis, BioC-BioH pathway, malonyl-ACP => pimeloyl-ACP (module M00572, partly present):
(1) Malonyl-[acyl-carrier protein] <=> Malonyl-[acp] methyl ester. Reaction R09543. No gene is listed for this step.
(2) Malonyl-[acp] methyl ester <=> 3-Ketoglutaryl-[acp] methyl ester. Malonyl-[acp] methyl ester + Malonyl-[acyl-carrier protein] <=> 3-Ketoglutaryl-[acp] methyl ester + CO2 + Acyl-carrier protein (R10115, EC 2.3.1.179, 2.3.1.41). Catalysed by 3-oxoacyl-[acyl-carrier-protein] synthase I: CEP68_06500; 3-oxoacyl-[acyl-carrier-protein] synthase II: fabF.
(3) 3-Ketoglutaryl-[acp] methyl ester <=> 3-Hydroxyglutaryl-[acp] methyl ester. 3-Ketoglutaryl-[acp] methyl ester + NADPH + H+ <=> 3-Hydroxyglutaryl-[acp] methyl ester + NADP+ (R10116, EC 1.1.1.100). Catalysed by 3-oxoacyl-[acyl-carrier protein] reductase: CEP68_03020, CEP68_06060, fabG.
(4) 3-Hydroxyglutaryl-[acp] methyl ester <=> Enoylglutaryl-[acp] methyl ester. 3-Hydroxyglutaryl-[acp] methyl ester <=> Enoylglutaryl-[acp] methyl ester + H2O (R10117, EC 4.2.1.59). Catalysed by 3-hydroxyacyl-[acyl-carrier-protein] dehydratase: fabZ.
(5) Enoylglutaryl-[acp] methyl ester <=> Glutaryl-[acp] methyl ester. Enoylglutaryl-[acp] methyl ester + NADPH + H+ <=> Glutaryl-[acp] methyl ester + NADP+ (R10118, EC 1.3.1.10). Catalysed by enoyl-[acyl-carrier protein] reductase I: CEP68_10160.
(6) Glutaryl-[acp] methyl ester <=> 3-Ketopimeloyl-[acp] methyl ester. Glutaryl-[acp] methyl ester + Malonyl-[acyl-carrier protein] <=> 3-Ketopimeloyl-[acp] methyl ester + CO2 + Acyl-carrier protein (R10119, EC 2.3.1.179, 2.3.1.41). Catalysed by 3-oxoacyl-[acyl-carrier-protein] synthase I: CEP68_06500; 3-oxoacyl-[acyl-carrier-protein] synthase II: fabF.
(7) 3-Ketopimeloyl-[acp] methyl ester <=> 3-Hydroxypimeloyl-[acp] methyl ester. 3-Ketopimeloyl-[acp] methyl ester + NADPH + H+ <=> 3-Hydroxypimeloyl-[acp] methyl ester + NADP+ (R10120, EC 1.1.1.100). Catalysed by 3-oxoacyl-[acyl-carrier protein] reductase: CEP68_03020, CEP68_06060, fabG.
(8) 3-Hydroxypimeloyl-[acp] methyl ester <=> Enoylpimeloyl-[acp] methyl ester. 3-Hydroxypimeloyl-[acp] methyl ester <=> Enoylpimeloyl-[acp] methyl ester + H2O (R10121, EC 4.2.1.59). Catalysed by 3-hydroxyacyl-[acyl-carrier-protein] dehydratase: fabZ.
(9) Enoylpimeloyl-[acp] methyl ester <=> Pimeloyl-[acyl-carrier protein] methyl ester. Enoylpimeloyl-[acp] methyl ester + NADPH + H+ <=> Pimeloyl-[acyl-carrier protein] methyl ester + NADP+ (R10122, EC 1.3.1.10). Catalysed by enoyl-[acyl-carrier protein] reductase I: CEP68_10160.
(10) Pimeloyl-[acyl-carrier protein] methyl ester <=> Pimeloyl-[acyl-carrier protein]. Pimeloyl-[acyl-carrier protein] methyl ester + H2O <=> Pimeloyl-[acyl-carrier protein] + Methanol (R09725, EC 3.1.1.85). Catalysed by pimeloyl-[acyl-carrier protein] methyl ester esterase: CEP68_09785.

Riboflavin biosynthesis, plants and bacteria, GTP => riboflavin/FMN/FAD (module M00125, partly present):
(1) GTP <=> 2,5-Diamino-6-(5-phospho-D-ribosylamino)pyrimidin-4(3H)-one. GTP + 4 H2O <=> Formate + 2,5-Diamino-6-(5-phospho-D-ribosylamino)pyrimidin-4(3H)-one + 2 Orthophosphate (R00425, EC 3.5.4.25). Catalysed by 3,4-dihydroxy 2-butanone 4-phosphate synthase / GTP cyclohydrolase II: ribB (CEP68_00050).
(2) 2,5-Diamino-6-(5-phospho-D-ribosylamino)pyrimidin-4(3H)-one <=> 5-Amino-6-(5'-phosphoribosylamino)uracil. 2,5-Diamino-6-(5-phospho-D-ribosylamino)pyrimidin-4(3H)-one + H2O <=> 5-Amino-6-(5'-phosphoribosylamino)uracil + Ammonia (R03459, EC 3.5.4.26). Catalysed by diaminohydroxyphosphoribosylaminopyrimidine deaminase / 5-amino-6-(5-phosphoribosylamino)uracil reductase: CEP68_00060, CEP68_10680.
